# Cardiolipin Biosynthesis CL(22:5(7Z,10Z,13Z,16Z,19Z)/18:4(6Z,9Z,12Z,15Z)/18:0/18:0) (SMP0708845)

Organism: Rattus norvegicus
Category: Metabolite Pathway / Metabolic
Propagated by homology from SMP0244

## Summary
Cardiolipin (CL) is an important component of the inner mitochondrial membrane where it constitutes about 20% of the total lipid composition. It is essential for the optimal function of numerous enzymes that are involved in mitochondrial energy metabolism (Wikipedia). Cardiolipin biosynthesis occurs mainly in the mitochondria, but there also exists an alternative synthesis route for CDP-diacylglycerol that takes place in the endoplasmic reticulum. This second route may supplement this pathway. All membrane-localized enzymes are coloured dark green in the image. First, dihydroxyacetone phosphate (or glycerone phosphate) from glycolysis is used by the cytosolic enzyme glycerol-3-phosphate dehydrogenase [NAD(+)] to synthesize sn-glycerol 3-phosphate. Second, the mitochondrial outer membrane enzyme glycerol-3-phosphate acyltransferase esterifies an acyl-group to the sn-1 position of sn-glycerol 3-phosphate to form 1-acyl-sn-glycerol 3-phosphate (lysophosphatidic acid or LPA). Third, the enzyme 1-acyl-sn-glycerol-3-phosphate acyltransferase converts LPA into phosphatidic acid (PA or 1,2-diacyl-sn-glycerol 3-phosphate) by esterifying an acyl-group to the sn-2 position of the glycerol backbone. PA is then transferred to the inner mitochondrial membrane to continue cardiolipin synthesis. Fourth, magnesium-dependent phosphatidate cytidylyltransferase catalyzes the conversion of PA into CDP-diacylglycerol. Fifth, CDP-diacylglycerol--glycerol-3-phosphate 3-phosphatidyltransferase synthesizes phosphatidylglycerophosphate (PGP). Sixth, phosphatidylglycerophosphatase and protein-tyrosine phosphatase dephosphorylates PGP to form phosphatidylglycerol (PG). Last, cardiolipin synthase catalyzes the synthesis of cardiolipin by transferring a phosphatidyl group from a second CDP-diacylglycerol to PG. It requires a divalent metal cation cofactor.

## References
PMID 15057822, PMID 22673903, PMID 15489334, PMID 15632090